A KEGG organism pathway
Organism: Chlamydia trachomatis IU888 (Prokaryotes > Bacteria > Chlamydiota > Chlamydia)
Projected from a reference pathway through KEGG orthologs, so not all of it need apply to this organism.

[Reaction sequence 1]
1) beta-D-Glucose 6-phosphate <=> D-Glucono-1,5-lactone 6-phosphate. beta-D-Glucose 6-phosphate + NADP+ <=> D-Glucono-1,5-lactone 6-phosphate + NADPH + H+ (R02736, EC 1.1.1.363, 1.1.1.49). Catalysed by glucose-6-phosphate 1-dehydrogenase: zwf (BN442_1841). Alternatively: beta-D-Glucose 6-phosphate + NAD+ <=> D-Glucono-1,5-lactone 6-phosphate + NADH + H+ (R10907, EC 1.1.1.363). Catalysed by glucose-6-phosphate 1-dehydrogenase: zwf.
2) D-Glucono-1,5-lactone 6-phosphate <=> 6-Phospho-D-gluconate. D-Glucono-1,5-lactone 6-phosphate + H2O <=> 6-Phospho-D-gluconate (R02035, EC 3.1.1.31). Catalysed by 6-phosphogluconolactonase: devB (BN442_1851).
3) 6-Phospho-D-gluconate <=> D-Ribulose 5-phosphate. 6-Phospho-D-gluconate + NADP+ <=> D-Ribulose 5-phosphate + CO2 + NADPH + H+ (R01528, EC 1.1.1.44). Catalysed by 6-phosphogluconate dehydrogenase: gnd (BN442_0641). Alternatively: 6-Phospho-D-gluconate + NAD+ <=> D-Ribulose 5-phosphate + CO2 + NADH + H+ (R10221, EC 1.1.1.343). Catalysed by 6-phosphogluconate dehydrogenase: gnd.
4) D-Ribulose 5-phosphate <=> D-Xylulose 5-phosphate (R01529, EC 5.1.3.1). Catalysed by ribulose-phosphate 3-epimerase: araD (BN442_1221).
5) From the product of step 3: D-Ribulose 5-phosphate <=> D-Ribose 5-phosphate. D-Ribose 5-phosphate <=> D-Ribulose 5-phosphate (R01056, EC 5.3.1.6). Catalysed by ribose 5-phosphate isomerase A: rpiA (BN442_2121).
6) D-Ribose 5-phosphate + D-Xylulose 5-phosphate <=> Sedoheptulose 7-phosphate + D-Glyceraldehyde 3-phosphate. Sedoheptulose 7-phosphate + D-Glyceraldehyde 3-phosphate <=> D-Ribose 5-phosphate + D-Xylulose 5-phosphate (R01641, EC 2.2.1.1). Catalysed by transketolase: tktB (BN442_7601).
7) Sedoheptulose 7-phosphate + D-Glyceraldehyde 3-phosphate <=> D-Erythrose 4-phosphate + D-Fructose 6-phosphate (R08575, EC 2.2.1.2). Catalysed by transaldolase: tal (BN442_3131).
8) D-Erythrose 4-phosphate + D-Xylulose 5-phosphate <=> D-Fructose 6-phosphate + D-Glyceraldehyde 3-phosphate. D-Fructose 6-phosphate + D-Glyceraldehyde 3-phosphate <=> D-Erythrose 4-phosphate + D-Xylulose 5-phosphate (R01067, EC 2.2.1.1). Catalysed by transketolase: tktB.
9) D-Fructose 6-phosphate <=> alpha-D-Glucose 6-phosphate. alpha-D-Glucose 6-phosphate <=> D-Fructose 6-phosphate (R13199, EC 5.3.1.9). Catalysed by glucose-6-phosphate isomerase: pgi (BN442_3811).
10) alpha-D-Glucose 6-phosphate <=> beta-D-Glucose 6-phosphate (R02739, EC 5.3.1.9). Catalysed by glucose-6-phosphate isomerase: pgi.

[Reaction sequence 2 (genes listed for only part of it)]
1) CO2 + D-Ribulose 1,5-bisphosphate <=> 3-Phospho-D-glycerate. Reaction R00024. No gene is listed for this step.
2) 3-Phospho-D-glycerate <=> 3-Phospho-D-glyceroyl phosphate. ATP + 3-Phospho-D-glycerate <=> ADP + 3-Phospho-D-glyceroyl phosphate (R01512, EC 2.7.2.3). Catalysed by phosphoglycerate kinase: pgk (BN442_7031).
3) 3-Phospho-D-glyceroyl phosphate <=> D-Glyceraldehyde 3-phosphate. D-Glyceraldehyde 3-phosphate + Orthophosphate + NAD+ <=> 3-Phospho-D-glyceroyl phosphate + NADH + H+ (R01061, EC 1.2.1.12). Catalysed by glyceraldehyde 3-phosphate dehydrogenase (phosphorylating): gapA (BN442_5131).
4) D-Glyceraldehyde 3-phosphate <=> Glycerone phosphate (R01015, EC 5.3.1.1). Catalysed by triosephosphate isomerase (TIM): tpiS (BN442_3291).
5) D-Glyceraldehyde 3-phosphate + Glycerone phosphate <=> D-Fructose 1,6-bisphosphate. D-Fructose 1,6-bisphosphate <=> Glycerone phosphate + D-Glyceraldehyde 3-phosphate (R01068, EC 4.1.2.13). Catalysed by fructose-bisphosphate aldolase, class I: dhnA (BN442_2141).
6) D-Fructose 1,6-bisphosphate <=> D-Fructose 6-phosphate. Reaction R00762. No gene is listed for this step.
7) D-Fructose 6-phosphate + D-Glyceraldehyde 3-phosphate <=> D-Erythrose 4-phosphate + D-Xylulose 5-phosphate. Reaction R01067 (tktB), as in step 8 of reaction sequence 1.
8) D-Erythrose 4-phosphate + Glycerone phosphate <=> Sedoheptulose 1,7-bisphosphate. Sedoheptulose 1,7-bisphosphate <=> Glycerone phosphate + D-Erythrose 4-phosphate (R01829, EC 4.1.2.13). Catalysed by fructose-bisphosphate aldolase, class I: dhnA.
9) From the product of step 7: D-Erythrose 4-phosphate + D-Fructose 6-phosphate <=> Sedoheptulose 7-phosphate + D-Glyceraldehyde 3-phosphate. Reaction R08575 (tal), as in step 7 of reaction sequence 1.
10) From the product of step 8: Sedoheptulose 1,7-bisphosphate <=> Sedoheptulose 7-phosphate. Reaction R01845. No gene is listed for this step.
11) Sedoheptulose 7-phosphate + D-Glyceraldehyde 3-phosphate <=> D-Ribose 5-phosphate + D-Xylulose 5-phosphate. Reaction R01641 (tktB), as in step 6 of reaction sequence 1.
12) D-Ribose 5-phosphate <=> D-Ribulose 5-phosphate. Reaction R01056 (rpiA), as in step 5 of reaction sequence 1.
13) From the product of step 11: D-Xylulose 5-phosphate <=> D-Ribulose 5-phosphate. Reaction R01529 (araD), as in step 4 of reaction sequence 1.
14) D-Ribulose 5-phosphate <=> D-Ribulose 1,5-bisphosphate. Reaction R01523. No gene is listed for this step.

[Further reactions]
  Acetyl-CoA <=> Malonyl-CoA. ATP + Acetyl-CoA + HCO3- <=> ADP + Orthophosphate + Malonyl-CoA (R00742, EC 6.4.1.2). Catalysed by acetyl-CoA carboxylase, biotin carboxylase subunit: accC (BN442_1251); acetyl-CoA carboxylase carboxyl transferase subunit alpha: accA (BN442_2651); acetyl-CoA carboxylase carboxyl transferase subunit beta: accD (BN442_2931); acetyl-CoA carboxylase biotin carboxyl carrier protein: accB (BN442_1241).
  Fumarate <=> (S)-Malate. (S)-Malate <=> Fumarate + H2O (R01082, EC 4.2.1.2). Catalysed by fumarate hydratase, class II: fumC (BN442_8691).
  Oxaloacetate <=> (S)-Malate. (S)-Malate + NAD+ <=> Oxaloacetate + NADH + H+ (R00342, EC 1.1.1.37). Catalysed by malate dehydrogenase: mdhC (BN442_3791).
  Succinate <=> Succinyl-CoA. ATP + Succinate + CoA <=> ADP + Orthophosphate + Succinyl-CoA (R00405, EC 6.2.1.5). Catalysed by succinyl-CoA synthetase alpha subunit: sucD (BN442_8351); succinyl-CoA synthetase beta subunit: sucC (BN442_8341).
  Glycine <=> L-Serine. 5,10-Methylenetetrahydrofolate + Glycine + H2O <=> Tetrahydrofolate + L-Serine (R00945, EC 2.1.2.1). Catalysed by glycine hydroxymethyltransferase: glyA (BN442_4381).
  2-Phospho-D-glycerate <=> Phosphoenolpyruvate. 2-Phospho-D-glycerate <=> Phosphoenolpyruvate + H2O (R00658, EC 4.2.1.11). Catalysed by enolase 1/2/3: eno (BN442_5951).
  10-Formyltetrahydrofolate <=> 5,10-Methenyltetrahydrofolate. 5,10-Methenyltetrahydrofolate + H2O <=> 10-Formyltetrahydrofolate + H+ (R01655, EC 3.5.4.9). Catalysed by methylenetetrahydrofolate dehydrogenase (NADP+) / methenyltetrahydrofolate cyclohydrolase: folD (BN442_0791).
  5,10-Methenyltetrahydrofolate <=> 5,10-Methylenetetrahydrofolate. 5,10-Methylenetetrahydrofolate + NADP+ <=> 5,10-Methenyltetrahydrofolate + NADPH (R01220, EC 1.5.1.5). Catalysed by methylenetetrahydrofolate dehydrogenase (NADP+) / methenyltetrahydrofolate cyclohydrolase: folD.
  (2R)-3-Sulfolactate <=> 3-Sulfopyruvate. (2R)-3-Sulfolactate + NAD+ <=> 3-Sulfopyruvate + NADH + H+ (R07136, EC 1.1.1.37). Catalysed by malate dehydrogenase: mdhC.
  L-Aspartate <=> 4-Phospho-L-aspartate. ATP + L-Aspartate <=> ADP + 4-Phospho-L-aspartate (R00480, EC 2.7.2.4). Catalysed by aspartate kinase: lysC (BN442_3651).
  4-Phospho-L-aspartate <=> L-Aspartate 4-semialdehyde. L-Aspartate 4-semialdehyde + Orthophosphate + NADP+ <=> 4-Phospho-L-aspartate + NADPH + H+ (R02291, EC 1.2.1.11). Catalysed by aspartate-semialdehyde dehydrogenase: asd (BN442_3661).
  D-Fructose 6-phosphate <=> D-Fructose 1,6-bisphosphate. ATP + D-Fructose 6-phosphate <=> ADP + D-Fructose 1,6-bisphosphate (R00756, EC 2.7.1.11). Catalysed by 6-phosphofructokinase 1: pfkA (BN442_2041).
  Sulfite <=> Hydrogen sulfide. Hydrogen sulfide + 3 NADP+ + 3 H2O <=> Sulfite + 3 NADPH + 3 H+ (R00858, EC 1.8.1.2). Catalysed by sulfite reductase (NADPH) flavoprotein alpha-component: BN442_4411.
  Pyruvate <=> Phosphoenolpyruvate. ATP + Pyruvate <=> ADP + Phosphoenolpyruvate (R00200, EC 2.7.1.40). Catalysed by pyruvate kinase: pykF (BN442_3341).
  Pyruvate <=> Acetyl-CoA. Pyruvate + CoA + NAD+ <=> Acetyl-CoA + CO2 + NADH + H+ (R00209, EC 1.2.1.104). Catalysed by pyruvate dehydrogenase E1 component subunit alpha: pdhA (BN442_2451); pyruvate dehydrogenase E1 component subunit beta: pdhB (BN442_2461); dihydrolipoyl dehydrogenase: lpdA (BN442_5651); pyruvate dehydrogenase E2 component (dihydrolipoyllysine-residue acetyltransferase): pdhC (BN442_2471).
  Oxaloacetate <=> Phosphoenolpyruvate. GTP + Oxaloacetate <=> GDP + Phosphoenolpyruvate + CO2 (R00431, EC 4.1.1.32). Catalysed by phosphoenolpyruvate carboxykinase (GTP): pckA (BN442_7201).
  Oxaloacetate <=> Phosphoenolpyruvate. ITP + Oxaloacetate <=> IDP + Phosphoenolpyruvate + CO2 (R00726, EC 4.1.1.32). Catalysed by phosphoenolpyruvate carboxykinase (GTP): pckA.
  2-Oxoglutarate <=> Succinyl-CoA. 2-Oxoglutarate + CoA + NAD+ <=> Succinyl-CoA + CO2 + NADH + H+ (R08549, EC 1.2.1.105). Catalysed by 2-oxoglutarate dehydrogenase E1 component: sucA (BN442_0551); dihydrolipoyl dehydrogenase: lpdA; 2-oxoglutarate dehydrogenase E2 component (dihydrolipoamide succinyltransferase): sucB (BN442_0561), sucB_1 (BN442_4041).
  L-Glutamate <=> L-Glutamyl-tRNA(Glu). tRNA(Glu) + L-Glutamate + ATP <=> L-Glutamyl-tRNA(Glu) + Diphosphate + AMP (R05578, EC 6.1.1.17). Catalysed by glutamyl-tRNA synthetase: gltX (BN442_4521).
  L-Glutamyl-tRNA(Glu) <=> (S)-4-Amino-5-oxopentanoate. L-Glutamyl-tRNA(Glu) + NADPH + H+ <=> (S)-4-Amino-5-oxopentanoate + tRNA(Glu) + NADP+ (R04109, EC 1.2.1.70). Catalysed by glutamyl-tRNA reductase: hemA (BN442_6721).
  (S)-4-Amino-5-oxopentanoate <=> 5-Aminolevulinate. 5-Aminolevulinate <=> (S)-4-Amino-5-oxopentanoate (R02272, EC 5.4.3.8). Catalysed by glutamate-1-semialdehyde 2,1-aminomutase: hemL (BN442_2091).
  5-Aminolevulinate <=> Porphobilinogen. 2 5-Aminolevulinate <=> Porphobilinogen + 2 H2O (R00036, EC 4.2.1.24). Catalysed by porphobilinogen synthase: hemB (BN442_6421).
  Porphobilinogen <=> Hydroxymethylbilane. 4 Porphobilinogen + H2O <=> Hydroxymethylbilane + 4 Ammonia (R00084, EC 2.5.1.61). Catalysed by hydroxymethylbilane synthase: hemC (BN442_2991).
  Hydroxymethylbilane <=> Uroporphyrinogen III. Hydroxymethylbilane <=> Uroporphyrinogen III + H2O (R03165, EC 4.2.1.75). Catalysed by uroporphyrinogen-III synthase: BN442_4391.
  D-Fructose 6-phosphate <=> D-Fructose 1,6-bisphosphate. Diphosphate + D-Fructose 6-phosphate <=> Orthophosphate + D-Fructose 1,6-bisphosphate (R00764, EC 2.7.1.90). Catalysed by diphosphate-dependent phosphofructokinase: pfkA_2 (BN442_2061).
  L-Serine <=> 5,10-Methylenetetrahydromethanopterin. L-Serine + 5,6,7,8-Tetrahydromethanopterin <=> 5,10-Methylenetetrahydromethanopterin + Glycine + H2O (R09099, EC 2.1.2.1). Catalysed by glycine hydroxymethyltransferase: glyA.
  2-Phospho-D-glycerate <=> 3-Phospho-D-glycerate (R01518, EC 5.4.2.11). Catalysed by 2,3-bisphosphoglycerate-dependent phosphoglycerate mutase: pgmA (BN442_7321).
  alpha-D-Glucose 6-phosphate <=> beta-D-Fructose 6-phosphate (R02740, EC 5.3.1.9). Catalysed by glucose-6-phosphate isomerase: pgi.
  4-Hydroxybenzoate <=> Phenol. 4-Hydroxybenzoate <=> Phenol + CO2 (R01238, EC 4.1.1.61). Catalysed by flavin prenyltransferase: BN442_2191; 4-hydroxybenzoate decarboxylase subunit C: BN442_0861.
  L-Aspartate 4-semialdehyde <=> (2S,4S)-4-Hydroxy-2,3,4,5-tetrahydrodipicolinate. L-Aspartate 4-semialdehyde + Pyruvate <=> (2S,4S)-4-Hydroxy-2,3,4,5-tetrahydrodipicolinate + H2O (R10147, EC 4.3.3.7). Catalysed by 4-hydroxy-tetrahydrodipicolinate synthase: dapA (BN442_3641).
  3'-Phosphoadenylyl sulfate <=> Adenylyl sulfate. 3'-Phosphoadenylyl sulfate + H2O <=> Adenylyl sulfate + Orthophosphate (R00508, EC 3.1.3.7). Catalysed by 3'(2'), 5'-bisphosphate nucleotidase: cysQ (BN442_7841).
  D-Fructose 1-phosphate <=> Glycerone phosphate. D-Fructose 1-phosphate <=> Glycerone phosphate + D-Glyceraldehyde (R02568, EC 4.1.2.13). Catalysed by fructose-bisphosphate aldolase, class I: dhnA.
  LL-2,6-Diaminoheptanedioate <=> meso-2,6-Diaminoheptanedioate (R02735, EC 5.1.1.7). Catalysed by diaminopimelate epimerase: dapF (BN442_4361).
  2,3,4,5-Tetrahydrodipicolinate <=> (2S,4S)-4-Hydroxy-2,3,4,5-tetrahydrodipicolinate. 2,3,4,5-Tetrahydrodipicolinate + NAD+ + H2O <=> (2S,4S)-4-Hydroxy-2,3,4,5-tetrahydrodipicolinate + NADH + H+ (R04198, EC 1.17.1.8). Catalysed by 4-hydroxy-tetrahydrodipicolinate reductase: dapB (BN442_3671).
  2,3,4,5-Tetrahydrodipicolinate <=> (2S,4S)-4-Hydroxy-2,3,4,5-tetrahydrodipicolinate. 2,3,4,5-Tetrahydrodipicolinate + NADP+ + H2O <=> (2S,4S)-4-Hydroxy-2,3,4,5-tetrahydrodipicolinate + NADPH + H+ (R04199, EC 1.17.1.8). Catalysed by 4-hydroxy-tetrahydrodipicolinate reductase: dapB.

This pathway is Microbial metabolism in diverse environments - Chlamydia trachomatis IU888.
KEGG pathway ctra01120
Class: Pathway map

[Modules complete in this genome]
  Pentose phosphate pathway (Pentose phosphate cycle) (M00004)
  Pentose phosphate pathway, oxidative phase, glucose-6P => ribulose-5P (M00006)
  Pentose phosphate pathway, non-oxidative phase, fructose-6P => ribose-5P (M00007)

[Related pathways]
  Glycolysis / Gluconeogenesis; Citrate cycle (TCA cycle); Pentose phosphate pathway; Fructose and mannose metabolism; Purine metabolism; Glycine, serine and threonine metabolism; Lysine biosynthesis; Lysine degradation; Pyruvate metabolism; Glyoxylate and dicarboxylate metabolism; Methane metabolism; Carbon fixation by Calvin cycle; Other carbon fixation pathways; Nicotinate and nicotinamide metabolism; Sulfur metabolism
